MEint1363_SEED_model (joshamilton/Hamilton_acI_2017): D-Glutamine and D-glutamate metabolism
Organism: an organism or community that the file does not name
3 reactions and 3 genes.
The model file names no subsystems; reactions are grouped by the subsystem or pathway that their identifiers have in BiGG, VMH, KEGG or MetaCyc, so a group may be only a fragment of its pathway.

- L-Glutamate <-> D-Glutamate in the cytosol_0. L-Glutamate racemase (EC 5.1.1.3), encoded by MEint1363_CDS_1846.
- UDP-N-acetylmuramoyl-L-alanine + D-Glutamate + ATP -> H+ + Phosphate + UDP-N-acetylmuramoyl-L-alanyl-D-glutamate + ADP in the cytosol_0. UDP-N-acetylmuramoyl-L-alanine:D-glutamate ligase(ADP-forming) (EC 6.3.2.9), encoded by MEint1363_CDS_1632.
- UDP-MurNAc + ATP + L-Alanine -> UDP-N-acetylmuramoyl-L-alanine + H+ + Phosphate + ADP in the cytosol_0. UDP-N-acetylmuramate:L-alanine ligase (ADP-forming) (EC 6.3.2.8), encoded by MEint1363_CDS_1635.